NT5072 (franciscozorrilla/melanie_screen_GEMs): Exchange and demand reactions
Organism: an organism or community that the file does not name
260 reactions.

Boundary reactions, extracellular space, both ways: (R)-Propane-1,2-diol; D-Glucose; H2O; 1,4-alpha-D-glucan; Meso-2,6-Diaminoheptanedioate; H+; Bicarbonate; 2 Hydroxymethyl phenol; 2-Phosphoglycolate; 3,4-Dihydroxybenzoate; L-Leucine; 3 Hydroxyphenylacetic acid; 3-Hydroxypropanoate; 3-Oxoadipate; L-alanine-D-glutamate-meso-2,6-diaminoheptanedioate; 4-Hydroxybenzaldehyde; 4 Hydroxyphenylacetic acid C8H8O3; L-Alanine; 4-Hydroxy-L-threonine; Chloride; L-alanine-D-glutamate-meso-2,6-diaminoheptanedioate-D-alanine; 5-Dehydro-D-gluconate; 5-Methylthio-D-ribose; Dextrin; L-Arabinose; L Arabinitol; 4-Aminobutanoate; Acetoacetate; Acetaldehyde; N-Acetyl-D-glucosamine; Acetate; Choline; N-Acetyl-D-mannosamine; Phosphate; Riboflavin; R Acetoin; Adenosine; Ammonium; Adenine; L-Malate; D-Alanyl-D-alanine; L-Asparagine; D-Alanine; L-Glutamine; Glycine; L-Serine; L-Threonine; L-Arginine; Allantoin; AMP; Cys-Gly; Maltose; Maltotriose; Starch n=1200 repeat units (300 repeat units amylose, 900 repeat units amylopectin, corresponds to potatoe starch); Amylose (n=300 repeat units, alpha-1,4-glc); N-Acetyl-D-glucosamine(anhydrous)N-Acetylmuramic acid; D Arabinose; Fe3+; Arbutin; L-Lysine; Ornithine; L-Aspartate; Arsenite; Arsenate; Potassium; L-Proline; Cellobiose; Methanol; Alpha Methyl D glucoside; Beta Methylglucoside; R R 2 3 Butanediol; Butanol; Butanesulfonate; Butanesulfonate; Butyrate (n-C4:0); Benzoate; Calcium; Catechol; Cellulose (n=4 repeating units); Choline sulfate; Chorismate; N,N'-diacetylchitobiose; Citrate; L-Citrulline; Magnesium; Mn2+; Co2+; Zinc; Succinate; Formate; Cold adapted KDO(2)-lipid (A); Oxalate; CMP; CO2; Coenzyme A; Cytosine; Cu2+; Cu+; O2; L-Glutamate; Cytidine; Diacetyl; Deoxyadenosine; DAMP; DCMP; Deoxycytidine; DGMP; Deoxyguanosine; Dimethyl sulfide; Dimethyl sulfoxide; Deoxyribose; D-Serine; DTMP; Phosphoethanolamine KDO(2)-lipid (A); Ethanolamine; Ethanol; Formaldehyde; Fe2+; Formamide; Folate; D-Fructose; Fumarate; D-Glucose 1-phosphate; Sn-Glycero-3-phosphocholine; Sn-Glycero-3-phosphoethanolamine; Glycerophosphoglycerol; Sn-Glycero-3-phospho-1-inositol; Glycerophosphoserine; D-Galactose; Beta D-Galactose; Galactomannan(n=4 repeat units mannose, alpha-1,4 man); Galactomannan(n=6 repeat units mannose, alpha-1,4 man); Galactitol; D-Glucosamine; Reduced glutathione; D-Gluconate; Glucomannan (n=4 repeat units, glc beta-1,4 man); Glucomannan (n=6 repeat units, glc beta-1,4 man); D-Glucuronate; D-Glutamate; Glycerol 3-phosphate; Glycine betaine; Glycolate; Glycogen (n=1500 repeat units) (glc alpha 1,4/6 glc); Glycerol; 4-Amino-4-deoxy-L-arabinose modified core oligosaccharide lipid A (G. metallireducens, variant 1); GMP; Guanosine; Oxidized glutathione; Hydrogen peroxide.

Boundary reactions, extracellular space, both ways: Guanine; Hydrogen sulfide; Protoheme; L-Histidine; 4-Hydroxyphenylacetate; Hydroquinone; Hypoxanthine; Taurine; Isocitrate; Indole 3 acetaldehyde; L-Isoleucine; IMP; Myo-Inositol; KDO(2)-lipid IV(A); Lactose; L-Cysteate; KDO(2)-lipid (A); Lipoate; Maltoheptaose; Maltohexaose; Maltopentaose; Maltotetraose; D-Mannose 1-phosphate; D-Mannose; 2(alpha-D-Mannosyl)-D-glycerate; Two linked disacharide pentapeptide murein units (uncrosslinked, middle of chain); Two disacharide linked murein units, pentapeptide corsslinked tripeptide (A2pm->A2pm) (middle of chain); Two disacharide linked murein units, tetrapeptide corsslinked tetrapeptide (A2pm->D-ala) (middle of chain); Three disacharide linked murein units (tetrapeptide crosslinked tetrapeptide (A2pm->D-ala) & tetrapeptide corsslinked tetrapeptide (A2pm->D-ala)) (middle of chain); Two linked disacharide tetrapeptide murein units (uncrosslinked, middle of chain); Two linked disacharide tetrapeptide and tripeptide murein units (uncrosslinked, middle of chain); Two linked disacharide pentapeptide and tripeptide murein units (uncrosslinked, middle of chain); Melibiose; L-Methionine; L Methionine S oxide; L methionine R oxide; D-Mannitol; Molybdate; Undecaprenyl-diphospho-N-acetylmuramoyl-(N-acetylglucosamine)-L-ala-D-glu-meso-2,6-diaminopimeloyl-D-ala-D-ala; Undecaprenyl diphosphate; Methanesulfonate; Nitrous oxide; NMN; Nitrite; UMP; N Ribosylnicotinamide C11H15N2O5; Nitrate; Nitric oxide; Uridine; Undecaprenyl diphosphate galactose-rhamnose-mannose-abequose-acetyl; L Ornithine; Phenylacetaldehyde; Phenylacetic acid; Phthiocerol dimycocerosate A (Mtb); Phosphoenolpyruvate; (R)-Pantothenate; Propanal; O-Phospho-L-serine; Putrescine; Pullulan (n=1200 repeat units, alpha-1,4 and alph-1,6 bounds); Pyridoxamine; Pyridoxine; Pyridoxal; Pyruvate; UDPglucose; Sulfate; Urate; L-Tryptophan; L-Tyrosine; L-Valine; Alpha-D-Ribose 5-phosphate; Raffinose; Ribitol; Spermidine; UDPgalactose; Urea; D-Ribose; L-Rhamnose; Salmochelin-S4-Fe-III; Salmochelin-S4; Salicin; Shikimate; Sulfite; Sulfur; Sucrose; Tetrathionate; Thiamin; Thymidine; Thymine; L-Threonine O-3-phosphate; Trimethylamine; Trimethylamine N-oxide; Trehalose; Thiosulfate; Trithionate; Undecaprenyl phosphate; Uracil; Xanthine; Xanthosine 5'-phosphate; Xanthosine; D-Xylose.

Boundary reactions, cytosol, leaves the system: P-Cresol; 4-Hydroxy-benzyl alcohol; 5'-deoxyribose; Aminoacetaldehyde; 4-hydroxy-5-methyl-3(2H)-furanone; Lipoate (protein bound); Molybdate; (2R,4S)-2-methyl-2,3,3,4-tetrahydroxytetrahydrofuran; Siroheme.